One subsystem of TorientalisShintoku (maureencarey/paradigm), a genome-scale metabolic model of an organism or community that the file does not name: 6 reactions and 5 genes.
The model file names no subsystems; reactions are grouped by the subsystem or pathway that their identifiers have in BiGG, VMH, KEGG or MetaCyc, so a group may be only a fragment of its pathway.

1. UDP N acetylglucosamine diphosphorylase, EC 2.7.7.23
   N-Acetyl-D-glucosamine 1-phosphate + H+ + UTP → Diphosphate + UDP-N-acetyl-D-galactosamine  (cytosol)
   Genes: TOT_010000428-t26_1-p1

2. Glutamate synthase (NADPH), EC 1.4.1.13
   2-Oxoglutarate + L-Glutamine + H+ + NADPH → 2 L-Glutamate + NADP+  (cytosol)
   Genes: TOT_020000888-t26_1-p1

3. Glutamate dehydrogenase  NAD, EC 1.4.1.4, 1.4.1.3, 1.4.1.2
   L-Glutamate + H2O + NAD+ → 2-Oxoglutarate + H+ + NADH + Ammonium  (cytosol)
   Genes: TOT_040000057-t26_1-p1

4. Glutamate synthase  NADH2, EC 1.4.1.14
   2-Oxoglutarate + L-Glutamine + H+ + NADH → 2 L-Glutamate + NAD+  (cytosol)
   Genes: TOT_020000888-t26_1-p1

5. Glutamine synthetase, EC 6.3.1.2
   ATP + L-Glutamate + Ammonium → ADP + L-Glutamine + H+ + Phosphate  (cytosol)

6. Glutamyl-tRNA(Gln) amidotransferase, EC 6.3.5.7
   ATP + L-Glutamine + L-Glutamyl-tRNA(Gln) + H2O → ADP + L-Glutaminyl-tRNA(Gln) + L-Glutamate + H+ + Phosphate  (cytosol)
   Genes: (TOT_010001200-t26_1-p1 and TOT_040000048-t26_1-p1) or TOT_040000048-t26_1-p1

Genes: TOT_020000888-t26_1-p1, TOT_040000057-t26_1-p1, TOT_010000428-t26_1-p1, TOT_010001200-t26_1-p1, TOT_040000048-t26_1-p1

Subsystem: Glutamate metabolism